One subsystem of BiGGr 562_30373, a genome-scale metabolic model of Escherichia coli (genome 562.30373): 268 reactions and 8 genes (part 2 of 2).
The model file names no subsystems; reactions are grouped by the subsystem or pathway that their identifiers have in BiGG, VMH, KEGG or MetaCyc, so a group may be only a fragment of its pathway.

reaction | equation | compartment | EC | gene rule | PMID
N-Acetyl-D-glucosamine transport via diffusion (extracellular to periplasm) | N-acetyl-D-glucosamine [extracellular space] <-> N-acetyl-D-glucosamine [periplasm] | several | - | APNONMDG_03339 or APNONMDG_02639 or APNONMDG_02219 or APNONMDG_01430 | -
L-methionine transport via diffusion (extracellular to periplasm) | L-methionine [extracellular space] <-> L-methionine [periplasm] | several | - | APNONMDG_03339 or APNONMDG_02639 or APNONMDG_02219 or APNONMDG_01430 | -
mannitol transport via diffusion (extracellular to periplasm) | D-mannitol [extracellular space] <-> D-mannitol [periplasm] | several | - | APNONMDG_02219 or APNONMDG_01430 or APNONMDG_03339 or APNONMDG_02639 | -
glucose 6-phosphate transport via diffusion (extracellular to periplasm) | D-glucopyranose 6-phosphate(2-) [extracellular space] <-> D-glucopyranose 6-phosphate(2-) [periplasm] | several | - | APNONMDG_03339 or APNONMDG_02639 or APNONMDG_02219 or APNONMDG_01430 | -
sodium transport via diffusion (extracellular to periplasm) | sodium(1+) [extracellular space] <-> sodium(1+) [periplasm] | several | - | APNONMDG_03339 or APNONMDG_02639 or APNONMDG_02219 or APNONMDG_01430 | -
molybdate transport via diffusion (extracellular to periplasm) | molybdate [extracellular space] <-> molybdate [periplasm] | several | - | APNONMDG_03339 or APNONMDG_02639 or APNONMDG_02219 or APNONMDG_01430 | -
nickel transport via diffusion (extracellular to periplasm) | nickel(2+) [extracellular space] <-> nickel(2+) [periplasm] | several | - | APNONMDG_03339 or APNONMDG_02639 or APNONMDG_02219 or APNONMDG_01430 | -
Nicotinic acid transport via diffusion (extracellular to periplasm) | nicotinate [extracellular space] <-> nicotinate [periplasm] | several | - | APNONMDG_03339 or APNONMDG_02639 or APNONMDG_02219 or APNONMDG_01430 | -
ammonia transport via diffusion (extracellular to periplasm) | ammonium [extracellular space] <-> ammonium [periplasm] | several | - | APNONMDG_02219 or APNONMDG_01430 or APNONMDG_03339 or APNONMDG_02639 | -
hydrogen peroxide transport via diffusion (external) | hydrogen peroxide [extracellular space] <-> hydrogen peroxide [periplasm] | several | - | APNONMDG_03339 or APNONMDG_02639 or APNONMDG_02219 or APNONMDG_01430 | -
adenine transport via diffusion (extracellular to periplasm) | adenine [extracellular space] <-> adenine [periplasm] | several | - | APNONMDG_03339 or APNONMDG_02639 or APNONMDG_02219 or APNONMDG_01430 | -
arsenite transport via diffusion (extracellular to periplasm) | arsenite(3-) [extracellular space] <-> arsenite(3-) [periplasm] | several | - | APNONMDG_03339 or APNONMDG_02639 or APNONMDG_02219 or APNONMDG_01430 | -
agmatine transport via diffusion (extracellular to periplasm) | agmatinium(2+) [extracellular space] <-> agmatinium(2+) [periplasm] | several | - | APNONMDG_03339 or APNONMDG_02639 or APNONMDG_02219 or APNONMDG_01430 | -
L-alanine transport via diffusion (extracellular to periplasm) | L-alanine [extracellular space] <-> L-alanine [periplasm] | several | - | APNONMDG_03339 or APNONMDG_02219 or APNONMDG_01430 or APNONMDG_02639 | -
beta-alanine transport via diffusion (extracellular to periplasm) | beta-alanine [extracellular space] <-> beta-alanine [periplasm] | several | - | APNONMDG_03339 or APNONMDG_02639 or APNONMDG_02219 or APNONMDG_01430 | -
D-Alanine transport via diffusion (extracellular to periplasm) | D-alanine [extracellular space] <-> D-alanine [periplasm] | several | - | APNONMDG_03339 or APNONMDG_02639 or APNONMDG_02219 or APNONMDG_01430 | -
2-O-alpha-mannosyl-D-glycerate transport via diffusion (extracellular to periplasm) | 2-(alpha-D-mannosyl)-D-glycerate [extracellular space] <-> 2-(alpha-D-mannosyl)-D-glycerate [periplasm] | several | - | APNONMDG_03339 or APNONMDG_02639 or APNONMDG_02219 or APNONMDG_01430 | -
AMP transport via diffusion (extracellular to periplasm) | adenosine 5'-monophosphate(2-) [extracellular space] <-> adenosine 5'-monophosphate(2-) [periplasm] | several | - | APNONMDG_01430 or APNONMDG_03339 or APNONMDG_02639 or APNONMDG_02219 | -
D-fructuronate transport via diffusion (extracellular) | D-fructofuranuronate [extracellular space] <-> D-fructofuranuronate [periplasm] | several | - | APNONMDG_03339 or APNONMDG_02639 or APNONMDG_02219 or APNONMDG_01430 | -
L-arabinose transport via diffusion (extracellular to periplasm) | aldehydo-L-arabinose [extracellular space] <-> aldehydo-L-arabinose [periplasm] | several | - | APNONMDG_03339 or APNONMDG_02639 or APNONMDG_02219 or APNONMDG_01430 | -
L-arginine transport via diffusion (extracellular to periplasm) | L-argininium(1+) [extracellular space] <-> L-argininium(1+) [periplasm] | several | - | APNONMDG_03339 or APNONMDG_02639 or APNONMDG_02219 or APNONMDG_01430 | -
L-ascorbate transport via diffusion (extracellular to periplasm) | L-ascorbic acid [extracellular space] <-> L-ascorbic acid [periplasm] | several | - | APNONMDG_03339 or APNONMDG_02639 or APNONMDG_02219 or APNONMDG_01430 | -
D-glycerate transport via diffusion (extracellular to periplasm) | D-glycerate [extracellular space] <-> D-glycerate [periplasm] | several | - | APNONMDG_03339 or APNONMDG_02639 or APNONMDG_02219 or APNONMDG_01430 | -
Butyrate transport via diffusion (extracellular to periplasm) | butyrate [extracellular space] <-> butyrate [periplasm] | several | - | APNONMDG_03339 or APNONMDG_02639 or APNONMDG_02219 or APNONMDG_01430 | -
choline transport via diffusion (extracellular to periplasm) | choline [extracellular space] <-> choline [periplasm] | several | - | APNONMDG_03339 or APNONMDG_02639 or APNONMDG_02219 or APNONMDG_01430 | -
S-methyl-L-methionine transport via diffusion (extracellular to periplasm) | S-methyl-L-methionine [extracellular space] <-> S-methyl-L-methionine [periplasm] | several | - | APNONMDG_03339 or APNONMDG_02639 or APNONMDG_02219 or APNONMDG_01430 | -
iron (III) transport via diffusion (extracellular to periplasm) | iron(3+) [extracellular space] <-> iron(3+) [periplasm] | several | - | APNONMDG_03339 or APNONMDG_02639 or APNONMDG_02219 or APNONMDG_01430 | -
magnesium (Mg+2) transport via diffusion (extracellular to periplasm) | magnesium(2+) [extracellular space] <-> magnesium(2+) [periplasm] | several | - | APNONMDG_03339 or APNONMDG_02639 or APNONMDG_02219 or APNONMDG_01430 | -
zinc (Zn+2) transport via diffusion (extracellular to periplasm) | zinc(2+) [extracellular space] <-> zinc(2+) [periplasm] | several | - | APNONMDG_03339 or APNONMDG_02639 or APNONMDG_02219 or APNONMDG_01430 | -
cadmium (Cd+2) transport via diffusion (extracellular to periplasm) | cadmium(2+) [extracellular space] <-> cadmium(2+) [periplasm] | several | - | APNONMDG_03339 or APNONMDG_02639 or APNONMDG_02219 or APNONMDG_01430 | -
CO2 transport via diffusion (extracellular to periplasm) | CO2 [extracellular space] <-> CO2 [periplasm] | several | - | APNONMDG_03339 or APNONMDG_02639 or APNONMDG_02219 or APNONMDG_01430 | -
L-carnitine transport via diffusion (extracellular to periplasm) | (R)-carnitine [extracellular space] <-> (R)-carnitine [periplasm] | several | - | APNONMDG_03339 or APNONMDG_02639 or APNONMDG_02219 or APNONMDG_01430 | -
cobalt (Co+2) transport via diffusion (extracellular to periplasm) | cobalt(2+) [extracellular space] <-> cobalt(2+) [periplasm] | several | - | APNONMDG_03339 or APNONMDG_02639 or APNONMDG_02219 or APNONMDG_01430 | -
deoxyinosine transport via diffusion (extracellular to periplasm) | 2'-deoxyinosine [extracellular space] <-> 2'-deoxyinosine [periplasm] | several | - | APNONMDG_03339 or APNONMDG_02639 or APNONMDG_02219 or APNONMDG_01430 | -
dIMP transport via diffusion (extracellular to periplasm) | 2'-deoxyinosine 5'-phosphate(2-) [extracellular space] <-> 2'-deoxyinosine 5'-phosphate(2-) [periplasm] | several | - | APNONMDG_03339 or APNONMDG_02639 or APNONMDG_02219 or APNONMDG_01430 | -
Dimethyl sulfide transport via diffusion (extracellular to periplasm) | dimethyl sulfide [extracellular space] <-> dimethyl sulfide [periplasm] | several | - | APNONMDG_03339 or APNONMDG_02639 or APNONMDG_02219 or APNONMDG_01430 | -
cytosine transport via diffusion (extracellular to periplasm) | cytosine [extracellular space] <-> cytosine [periplasm] | several | - | APNONMDG_03339 or APNONMDG_02639 or APNONMDG_02219 or APNONMDG_01430 | -
Cyanate transport via diffusion (extracellular to periplasm) | cyanate [extracellular space] <-> cyanate [periplasm] | several | - | APNONMDG_01430 or APNONMDG_03339 or APNONMDG_02639 or APNONMDG_02219 | -
mercury (Hg+2) transport via diffusion (extracellular to periplasm) | mercury(2+) [extracellular space] <-> mercury(2+) [periplasm] | several | - | APNONMDG_03339 or APNONMDG_02639 or APNONMDG_02219 or APNONMDG_01430 | -
xanthosine transport via diffusion (extracellular to periplasm) | xanthosine [extracellular space] <-> xanthosine [periplasm] | several | - | APNONMDG_03339 or APNONMDG_02639 or APNONMDG_02219 or APNONMDG_01430 | -
L-cysteine transport via diffusion (extracellular to periplasm) | L-cysteine zwitterion [extracellular space] <-> L-cysteine zwitterion [periplasm] | several | - | APNONMDG_03339 or APNONMDG_02639 or APNONMDG_02219 or APNONMDG_01430 | -
cytidine transport via diffusion (extracellular to periplasm) | cytidine [extracellular space] <-> cytidine [periplasm] | several | - | APNONMDG_03339 or APNONMDG_02639 or APNONMDG_02219 or APNONMDG_01430 | -
Dihydroxyacetone transport via diffusion (extracellular to periplasm) | dihydroxyacetone [extracellular space] <-> dihydroxyacetone [periplasm] | several | - | APNONMDG_03339 or APNONMDG_02639 or APNONMDG_02219 or APNONMDG_01430 | -
ethanol transport via diffusion (extracellular to periplasm) | ethanol [extracellular space] <-> ethanol [periplasm] | several | - | APNONMDG_03339 or APNONMDG_02639 or APNONMDG_02219 or APNONMDG_01430 | -
Decanoate transport via diffusion (extracellular to periplasm) | decanoate [extracellular space] <-> decanoate [periplasm] | several | - | APNONMDG_03339 or APNONMDG_02639 or APNONMDG_02219 or APNONMDG_01430 | -
acetoacetate transport via diffusion (extracellular to periplasm) | acetoacetate [extracellular space] <-> acetoacetate [periplasm] | several | - | APNONMDG_03339 or APNONMDG_02639 or APNONMDG_02219 or APNONMDG_01430 | -
deoxyguanosine transport via diffusion (extracellular to periplasm) | 2'-deoxyguanosine [extracellular space] <-> 2'-deoxyguanosine [periplasm] | several | - | APNONMDG_03339 or APNONMDG_02639 or APNONMDG_02219 or APNONMDG_01430 | -
h2s transport via diffusion (extracellular to periplasm) | hydrogen sulfide [extracellular space] <-> hydrogen sulfide [periplasm] | several | - | APNONMDG_02219 or APNONMDG_01430 or APNONMDG_03339 or APNONMDG_02639 | -
tyramine transport via diffusion (extracellular to periplasm) | tyraminium [extracellular space] <-> tyraminium [periplasm] | several | - | APNONMDG_03339 or APNONMDG_02639 or APNONMDG_02219 or APNONMDG_01430 | -
CMP transport via diffusion (extracellular to periplasm) | cytidine 5'-monophosphate(2-) [extracellular space] <-> cytidine 5'-monophosphate(2-) [periplasm] | several | - | APNONMDG_03339 or APNONMDG_02639 or APNONMDG_02219 or APNONMDG_01430 | -
dUMP transport via diffusion (extracellular to periplasm) | dUMP(2-) [extracellular space] <-> dUMP(2-) [periplasm] | several | - | APNONMDG_03339 or APNONMDG_02639 or APNONMDG_02219 or APNONMDG_01430 | -
XMP transport via diffusion (extracellular to periplasm) | 5'-xanthylate(2-) [extracellular space] <-> 5'-xanthylate(2-) [periplasm] | several | - | APNONMDG_03339 or APNONMDG_02639 or APNONMDG_02219 or APNONMDG_01430 | -
formaldehyde transport via diffusion (extracellular to periplasm) | formaldehyde [extracellular space] <-> formaldehyde [periplasm] | several | - | APNONMDG_03339 or APNONMDG_02639 or APNONMDG_02219 or APNONMDG_01430 | -
copper (Cu+2) transport via diffusion (extracellular to periplasm) | copper(2+) [extracellular space] <-> copper(2+) [periplasm] | several | - | APNONMDG_02219 or APNONMDG_01430 or APNONMDG_03339 or APNONMDG_02639 | -
chloride (Cl-1) transport via diffusion (extracellular to periplasm) | chloride [extracellular space] <-> chloride [periplasm] | several | - | APNONMDG_03339 or APNONMDG_02639 or APNONMDG_02219 or APNONMDG_01430 | -
D-cysteine transport via diffusion (extracellular to periplasm) | D-cysteine zwitterion [extracellular space] <-> D-cysteine zwitterion [periplasm] | several | - | APNONMDG_03339 or APNONMDG_02639 or APNONMDG_02219 or APNONMDG_01430 | -
GMP transport via diffusion (extracellular to periplasm) | guanosine 5'-monophosphate(2-) [extracellular space] <-> guanosine 5'-monophosphate(2-) [periplasm] | several | - | APNONMDG_01430 or APNONMDG_03339 or APNONMDG_02639 or APNONMDG_02219 | -
IMP transport via diffusion (extracellular to periplasm) | IMP(2-) [extracellular space] <-> IMP(2-) [periplasm] | several | - | APNONMDG_03339 or APNONMDG_02639 or APNONMDG_02219 or APNONMDG_01430 | -
glycero-3-phospho-1-inositol transport via diffusion (extracellular to periplasm) | 1-(sn-glycero-3-O-phosphonato)-1D-myo-inositol [extracellular space] <-> 1-(sn-glycero-3-O-phosphonato)-1D-myo-inositol [periplasm] | several | - | APNONMDG_03339 or APNONMDG_02639 or APNONMDG_02219 or APNONMDG_01430 | -
glycerophoglycerol transport via diffusion (extracellular to periplasm) | sn-glycero-3-phosphoglycerol(1-) [extracellular space] <-> sn-glycero-3-phosphoglycerol(1-) [periplasm] | several | - | APNONMDG_03339 or APNONMDG_02639 or APNONMDG_02219 or APNONMDG_01430 | -
glycero-3-phosphoethanolamine transport via diffusion (extracellular to periplasm) | glycerophosphatidylethanolamine [extracellular space] <-> glycerophosphatidylethanolamine [periplasm] | several | - | APNONMDG_02639 or APNONMDG_02219 or APNONMDG_01430 or APNONMDG_03339 | -
glycero-3-phosphocholine transport via diffusion (extracellular to periplasm) | choline alfoscerate [extracellular space] <-> choline alfoscerate [periplasm] | several | - | APNONMDG_03339 or APNONMDG_02639 or APNONMDG_02219 or APNONMDG_01430 | -
UMP transport via diffusion (extracellular to periplasm) | uridine 5'-monophosphate(2-) [extracellular space] <-> uridine 5'-monophosphate(2-) [periplasm] | several | - | APNONMDG_02639 or APNONMDG_02219 or APNONMDG_01430 or APNONMDG_03339 | -
D-glucose 1-phosphate transport via diffusion | D-glucopyranose 1-phosphate(2-) [extracellular space] <-> D-glucopyranose 1-phosphate(2-) [periplasm] | several | - | APNONMDG_03339 or APNONMDG_02639 or APNONMDG_02219 or APNONMDG_01430 | -
shikimate transport via diffusion (extracellular to periplasm) | shikimate [extracellular space] <-> shikimate [periplasm] | several | - | APNONMDG_03339 or APNONMDG_02639 or APNONMDG_02219 or APNONMDG_01430 | -
Manganese (Mn+2) transport via diffusion (extracellular to periplasm) | manganese(2+) [extracellular space] <-> manganese(2+) [periplasm] | several | - | APNONMDG_03339 or APNONMDG_02639 or APNONMDG_02219 or APNONMDG_01430 | -
D-galactose 1-phosphate transport via diffusion (extracellular to periplasm) | alpha-D-galactose 1-phosphate(2-) [extracellular space] <-> alpha-D-galactose 1-phosphate(2-) [periplasm] | several | - | APNONMDG_03339 or APNONMDG_02639 or APNONMDG_02219 or APNONMDG_01430 | -
superoxide anion transport via diffusion (extracellular to periplasm) | superoxide [extracellular space] <-> superoxide [periplasm] | several | - | APNONMDG_02219 or APNONMDG_01430 or APNONMDG_03339 or APNONMDG_02639 | -
L-homoserine transport via diffusion (extracellular to periplasm) | L-homoserine [extracellular space] <-> L-homoserine [periplasm] | several | - | APNONMDG_03339 or APNONMDG_02639 or APNONMDG_02219 or APNONMDG_01430 | -
SO2 transport via diffusion (extracellular to periplasm) | sulfur dioxide [extracellular space] <-> sulfur dioxide [periplasm] | several | - | APNONMDG_03339 or APNONMDG_02639 or APNONMDG_02219 or APNONMDG_01430 | -
dAMP transport via diffusion (extracellular to periplasm) | 2'-deoxyadenosine 5'-monophosphate(2-) [extracellular space] <-> 2'-deoxyadenosine 5'-monophosphate(2-) [periplasm] | several | - | APNONMDG_03339 or APNONMDG_02639 or APNONMDG_02219 or APNONMDG_01430 | -
dCMP transport via diffusion (extracellular to periplasm) | 2'-deoxycytosine 5'-monophosphate(2-) [extracellular space] <-> 2'-deoxycytosine 5'-monophosphate(2-) [periplasm] | several | - | APNONMDG_03339 or APNONMDG_02639 or APNONMDG_02219 or APNONMDG_01430 | -
dGMP transport via diffusion (extracellular to periplasm) | 2'-deoxyguanosine 5'-monophosphate(2-) [extracellular space] <-> 2'-deoxyguanosine 5'-monophosphate(2-) [periplasm] | several | - | APNONMDG_03339 or APNONMDG_02639 or APNONMDG_02219 or APNONMDG_01430 | -
dTMP transport via diffusion (extracellular to periplasm) | dTMP(2-) [extracellular space] <-> dTMP(2-) [periplasm] | several | - | APNONMDG_03339 or APNONMDG_02639 or APNONMDG_02219 or APNONMDG_01430 | -
O-Acetyl-L-serine transport via diffusion (extracellular to periplasm) | O-acetyl-L-serine [extracellular space] <-> O-acetyl-L-serine [periplasm] | several | - | APNONMDG_02219 or APNONMDG_01430 or APNONMDG_03339 or APNONMDG_02639 | -
D-alanyl-D-alanine (DalaDala) transport via diffusion (extracellular to periplasm) | D-alanyl-D-alanine zwitterion [extracellular space] <-> D-alanyl-D-alanine zwitterion [periplasm] | several | - | APNONMDG_03339 or APNONMDG_02639 or APNONMDG_02219 or APNONMDG_01430 | -
Malate transport via diffusion (extracellular to periplasm) | (S)-malate(2-) [extracellular space] <-> (S)-malate(2-) [periplasm] | several | - | APNONMDG_03339 or APNONMDG_02639 or APNONMDG_02219 or APNONMDG_01430 | -
nitrate transport via diffusion (extracellular to periplasm) | nitrate [extracellular space] <-> nitrate [periplasm] | several | - | APNONMDG_02219 or APNONMDG_03339 or APNONMDG_02639 or APNONMDG_01430 | -
ribose transport via diffusion (extracellular to periplasm) | D-ribofuranose [extracellular space] <-> D-ribofuranose [periplasm] | several | - | APNONMDG_03339 or APNONMDG_02639 or APNONMDG_02219 or APNONMDG_01430 | -
Thiamine transport via diffusion (extracellular to periplasm) | thiamine(1+) [extracellular space] <-> thiamine(1+) [periplasm] | several | - | APNONMDG_03339 or APNONMDG_02639 or APNONMDG_02219 or APNONMDG_01430 | -
L-xylulose transport via diffusion (extracellular to periplasm) | L-xylulose [extracellular space] <-> L-xylulose [periplasm] | several | - | APNONMDG_03339 or APNONMDG_02639 or APNONMDG_02219 or APNONMDG_01430 | -
Allose transport via diffusion (extracellular to periplasm) | aldehydo-D-allose [extracellular space] <-> aldehydo-D-allose [periplasm] | several | - | APNONMDG_02639 or APNONMDG_03339 or APNONMDG_02219 or APNONMDG_01430 | -
dihydroxyphenylacetaldehyde transport via diffusion (extracellular to periplasm) | 3,4-dihydroxyphenylacetaldehyde [extracellular space] <-> 3,4-dihydroxyphenylacetaldehyde [periplasm] | several | - | APNONMDG_03339 or APNONMDG_02639 or APNONMDG_02219 or APNONMDG_01430 | -
L-proline transport via diffusion (extracellular to periplasm) | L-proline [extracellular space] <-> L-proline [periplasm] | several | - | APNONMDG_02219 or APNONMDG_01430 or APNONMDG_03339 or APNONMDG_02639 | -
guanosine transport via diffusion (extracellular to periplasm) | guanosine [extracellular space] <-> guanosine [periplasm] | several | - | APNONMDG_03339 or APNONMDG_02639 or APNONMDG_02219 or APNONMDG_01430 | -
D-sorbitol transport via diffusion (extracellular to periplasm) | D-glucitol [extracellular space] <-> D-glucitol [periplasm] | several | - | APNONMDG_03339 or APNONMDG_02639 or APNONMDG_02219 or APNONMDG_01430 | -
formate transport via diffusion (extracellular to periplasm) | formate [extracellular space] <-> formate [periplasm] | several | - | APNONMDG_03339 or APNONMDG_02639 or APNONMDG_02219 or APNONMDG_01430 | -
alpha-ketoglutarate transport via diffusion (extracellular to periplasm) | 2-oxoglutarate(2-) [extracellular space] <-> 2-oxoglutarate(2-) [periplasm] | several | - | APNONMDG_03339 or APNONMDG_02639 or APNONMDG_02219 or APNONMDG_01430 | -
allantoin transport via diffusion (extracellular to periplasm) | 1-(5-hydroxy-2-oxo-2,3-dihydroimidazol-4-yl)urea [extracellular space] <-> 1-(5-hydroxy-2-oxo-2,3-dihydroimidazol-4-yl)urea [periplasm] | several | - | APNONMDG_03339 or APNONMDG_02639 or APNONMDG_02219 or APNONMDG_01430 | -
L-asparagine transport via diffusion (extracellular to periplasm) | L-asparagine [extracellular space] <-> L-asparagine [periplasm] | several | - | APNONMDG_03339 or APNONMDG_02639 or APNONMDG_02219 or APNONMDG_01430 | -
propanal transport via diffusion (extracellular to periplasm) | propanal [extracellular space] <-> propanal [periplasm] | several | - | APNONMDG_03339 or APNONMDG_02639 or APNONMDG_02219 or APNONMDG_01430 | -
calcium (Ca+2) transport via diffusion (extracellular to periplasm) | calcium(2+) [extracellular space] <-> calcium(2+) [periplasm] | several | 3.6.3.8 | APNONMDG_03339 or APNONMDG_02639 or APNONMDG_02219 or APNONMDG_01430 | -
copper (Cu+1) transport via diffusion (extracellular to periplasm) | copper(1+) [extracellular space] <-> copper(1+) [periplasm] | several | - | APNONMDG_03339 or APNONMDG_02639 or APNONMDG_02219 or APNONMDG_01430 | -
(R)-Propane-1,2-diol transport via diffusion (extracellular to periplasm) | (R)-propane-1,2-diol [extracellular space] <-> (R)-propane-1,2-diol [periplasm] | several | - | APNONMDG_03339 or APNONMDG_02639 or APNONMDG_02219 or APNONMDG_01430 | -
L-Prolinylglycine transport via diffusion (extracellular to periplasm) | L-prolinylglycine zwitterion [extracellular space] <-> L-prolinylglycine zwitterion [periplasm] | several | - | APNONMDG_03339 or APNONMDG_02639 or APNONMDG_02219 or APNONMDG_01430 | -
fructose 6-phosphate transport via diffusion (extracellular to periplasm) | beta-D-fructofuranose 6-phosphate(2-) [extracellular space] <-> beta-D-fructofuranose 6-phosphate(2-) [periplasm] | several | - | APNONMDG_03339 or APNONMDG_02639 or APNONMDG_02219 or APNONMDG_01430 | -
D-glucosamine 6-phosphate transport via diffusion (extracellular to periplasm) | alpha-D-glucosamine 6-phosphate(1-) [extracellular space] <-> alpha-D-glucosamine 6-phosphate(1-) [periplasm] | several | - | APNONMDG_03339 or APNONMDG_02639 or APNONMDG_02219 or APNONMDG_01430 | -
L-Cysteinylglycine transport via diffusion (extracellular to periplasm) | L-cysteinylglycine zwitterion [extracellular space] <-> L-cysteinylglycine zwitterion [periplasm] | several | - | APNONMDG_03339 or APNONMDG_02639 or APNONMDG_02219 or APNONMDG_01430 | -
glutathione (ox) transport via diffusion (extracellular to periplasm) | glutathione disulfide(2-) [extracellular space] <-> glutathione disulfide(2-) [periplasm] | several | - | APNONMDG_03339 or APNONMDG_02639 or APNONMDG_02219 or APNONMDG_01430 | -
glutathione transport via diffusion (extracellular to periplasm) | glutathionate(1-) [extracellular space] <-> glutathionate(1-) [periplasm] | several | - | APNONMDG_03339 or APNONMDG_02639 or APNONMDG_02219 or APNONMDG_01430 | -
L-galactonate transport via diffusion (extracellular to periplasm) | L-galactonate [extracellular space] <-> L-galactonate [periplasm] | several | - | APNONMDG_01430 or APNONMDG_02219 or APNONMDG_02639 or APNONMDG_03339 | -
D-Malate transport via diffusion (extracellular to periplasm) | (R)-malate(2-) [extracellular space] <-> (R)-malate(2-) [periplasm] | several | - | APNONMDG_02219 or APNONMDG_01430 or APNONMDG_03339 or APNONMDG_02639 | -
Orotate transport via diffusion (extracellular to periplasm) | orotate [extracellular space] <-> orotate [periplasm] | several | - | APNONMDG_02219 or APNONMDG_02639 or APNONMDG_01430 or APNONMDG_03339 | -
5-Dehydro-D-gluconate transport via diffusion (extracellular to periplasm) | 5-dehydro-D-gluconate [extracellular space] <-> 5-dehydro-D-gluconate [periplasm] | several | - | APNONMDG_02219 or APNONMDG_03339 or APNONMDG_02639 or APNONMDG_01430 | -
tungstate transport via diffusion (extracellular to periplasm) | tungstate [extracellular space] <-> tungstate [periplasm] | several | - | APNONMDG_02639 or APNONMDG_01430 or APNONMDG_02219 or APNONMDG_03339 | -
5-Methylthio-D-ribose transport via proton diffusion (extracellular to periplasm) | S-methyl-5-thio-D-ribofuranose [extracellular space] <-> S-methyl-5-thio-D-ribofuranose [periplasm] | several | - | APNONMDG_02219 or APNONMDG_02639 or APNONMDG_01430 or APNONMDG_03339 | -
propionate transport via diffusion | propionate [extracellular space] <-> propionate [periplasm] | several | - | APNONMDG_03339 or APNONMDG_02219 or APNONMDG_02639 or APNONMDG_01430 | -
psicoselysine transporter via diffusion (extracellular) | psicosyllysine(1+) [extracellular space] <-> psicosyllysine(1+) [periplasm] | several | - | APNONMDG_02639 or APNONMDG_01430 or APNONMDG_02219 or APNONMDG_03339 | -
thymine transport via diffusion (extracellular to periplasm) | thymine [extracellular space] <-> thymine [periplasm] | several | - | APNONMDG_03339 or APNONMDG_02219 or APNONMDG_01430 or APNONMDG_02639 | -
L-alanyl-D-glutamate transport via diffusion (extracellular to periplasm) | L-alanyl-D-glutamate(1-) [extracellular space] <-> L-alanyl-D-glutamate(1-) [periplasm] | several | - | APNONMDG_01430 or APNONMDG_02219 or APNONMDG_03339 or APNONMDG_02639 | -
3-hydroxypropionate transport via diffusion (extracellular to periplasm) | 3-hydroxypropionate [extracellular space] <-> 3-hydroxypropionate [periplasm] | several | - | APNONMDG_02219 or APNONMDG_02639 or APNONMDG_01430 or APNONMDG_03339 | -
Minocycline transport via diffusion (extracellular to periplasm) | minocycline zwitterion [extracellular space] <-> minocycline zwitterion [periplasm] | several | - | APNONMDG_02219 or APNONMDG_03339 or APNONMDG_02639 or APNONMDG_01430 | -
Doxorubicin transport via diffusion (extracellular to periplasm) | doxorubicin [extracellular space] <-> doxorubicin [periplasm] | several | - | APNONMDG_02639 or APNONMDG_01430 or APNONMDG_02219 or APNONMDG_03339 | -
selenate transport via diffusion (extracellular to periplasm) | selenate [extracellular space] <-> selenate [periplasm] | several | - | APNONMDG_02219 or APNONMDG_02639 or APNONMDG_01430 or APNONMDG_03339 | -
Methanol transport via diffusion (extracellular to periplasm) | methanol [extracellular space] <-> methanol [periplasm] | several | - | APNONMDG_02639 or APNONMDG_02219 or APNONMDG_01430 or APNONMDG_03339 | -
Tetracycline transport via diffusion (extracellular to periplasm) | tetracycline zwitterion [extracellular space] <-> tetracycline zwitterion [periplasm] | several | - | APNONMDG_02639 or APNONMDG_03339 or APNONMDG_02219 or APNONMDG_01430 | -
Chloramphenicol transport via diffusion (extracellular to periplasm) | chloramphenicol [extracellular space] <-> chloramphenicol [periplasm] | several | - | APNONMDG_01430 or APNONMDG_02639 or APNONMDG_02219 or APNONMDG_03339 | -
L-alanyl-L-glutamate transport via diffusion (extracellular to periplasm) | L-alanyl-L-glutamate(1-) [extracellular space] <-> L-alanyl-L-glutamate(1-) [periplasm] | several | - | APNONMDG_02219 or APNONMDG_03339 or APNONMDG_02639 or APNONMDG_01430 | -
selenite transport via diffusion (extracellular to periplasm) | selenite(2-) [extracellular space] <-> selenite(2-) [periplasm] | several | - | APNONMDG_02219 or APNONMDG_02639 or APNONMDG_01430 or APNONMDG_03339 | -
D-tartrate transport via diffusion (extracellular to periplasm) | D-tartrate(2-) [extracellular space] <-> D-tartrate(2-) [periplasm] | several | - | APNONMDG_02219 or APNONMDG_01430 or APNONMDG_03339 or APNONMDG_02639 | -
Biotin transport via diffusion (extracellular to periplasm) | biotinate [extracellular space] <-> biotinate [periplasm] | several | - | APNONMDG_01430 or APNONMDG_02219 or APNONMDG_03339 or APNONMDG_02639 | -
arbutin transport via diffusion (extracellular to periplasm) | hydroquinone O-beta-D-glucopyranoside [extracellular space] -> hydroquinone O-beta-D-glucopyranoside [periplasm] | several | - | APNONMDG_01430 or APNONMDG_02639 or APNONMDG_02219 or APNONMDG_03339 | -
pyridoxal transport via diffusion (extracellular) | pyridoxal [extracellular space] <-> pyridoxal [periplasm] | several | - | APNONMDG_01430 or APNONMDG_02639 or APNONMDG_02219 or APNONMDG_03339 | -
pyridoxine transport via diffusion (extracellular) | pyridoxine [extracellular space] <-> pyridoxine [periplasm] | several | - | APNONMDG_01430 or APNONMDG_02639 or APNONMDG_02219 or APNONMDG_03339 | -
D-xylonate transport via diffusion (extracellular) | D-xylonate [extracellular space] <-> D-xylonate [periplasm] | several | - | APNONMDG_02219 or APNONMDG_02639 or APNONMDG_01430 | -
pyridoxamine transport via diffusion (extracellular) | pyridoxaminium(1+) [extracellular space] <-> pyridoxaminium(1+) [periplasm] | several | - | APNONMDG_01430 or APNONMDG_02639 or APNONMDG_02219 or APNONMDG_03339 | -
Pseudouridine transport via diffusion (extracellular to periplasm) | pseudouridine [extracellular space] <-> pseudouridine [periplasm] | several | - | APNONMDG_02639 or APNONMDG_02219 or APNONMDG_01430 or APNONMDG_03339 | -
chitobiose transport via diffusion (extracellular to periplasm) | N,N'-diacetylchitobiose [extracellular space] <-> N,N'-diacetylchitobiose [periplasm] | several | - | APNONMDG_01430 or APNONMDG_02639 or APNONMDG_02219 or APNONMDG_03339 or APNONMDG_02956 | -
D-carnitine transport via diffusion (extracellular to periplasm) | (S)-carnitine [extracellular space] <-> (S)-carnitine [periplasm] | several | - | APNONMDG_02219 or APNONMDG_01430 or APNONMDG_03339 or APNONMDG_02639 | -
Cellobiose transport via diffusion (extracellular to periplasm) | cellobiose [extracellular space] <-> cellobiose [periplasm] | several | - | APNONMDG_03339 or APNONMDG_02219 or APNONMDG_02639 or APNONMDG_01430 | -
uric acid transport | 7H-purine-2,6,8-triol [extracellular space] <-> 7H-purine-2,6,8-triol [periplasm] | several | - | APNONMDG_01430 or APNONMDG_03339 or APNONMDG_02639 or APNONMDG_02219 | -
Fluoride transport via diffusion | fluoride [periplasm] <-> fluoride [extracellular space] | several | - | APNONMDG_03339 or APNONMDG_02639 or APNONMDG_01430 or APNONMDG_02219 | -
L cystine transport via diffusion extracellular to periplasm | L-cystine [extracellular space] <-> L-cystine [periplasm] | several | - | APNONMDG_02639 or APNONMDG_03339 or APNONMDG_02219 or APNONMDG_01430 | -
Quinate transport via diffusion (extracellular to periplasm) | (-)-quinic acid [extracellular space] <-> (-)-quinic acid [periplasm] | several | - | APNONMDG_01430 or APNONMDG_02219 or APNONMDG_03339 or APNONMDG_02639 | -

Subsystem: Transport, Outer Membrane Porin